Path2Models BMID000000141445: Biosynthesis of unsaturated fatty acids
Organism: Rhodobacter sphaeroides (strain ATCC 17029 / ATH 2.4.9)
10 reactions and 15 genes.
The model assigns no subsystems; reactions are grouped by the KEGG pathway of their KEGG reaction, so a group may be only a fragment of its pathway. Arrows are two-way because the pipeline did not curate directions.

reaction | equation | compartment | EC | gene rule | PMID
MNXR1839_i: R07765 | H(+) + NADH(2-) + (2E)-Octadecenoyl-[acp] <-> Octadecanoyl-[acyl-carrier protein] + NAD(+) | intracellular | 1.3.1.93 | Rsph17029_1019 or Rsph17029_2916 or Rsph17029_3913 | -
MNXR148_i: R07764 | H2O + (2E)-Octadecenoyl-[acp] <-> 3-Hydroxyoctadecanoyl-[acp] | intracellular | 4.2.1.134 | Rsph17029_1371 | -
MNXR192_i: R07763 | H(+) + 3-Oxostearoyl-[acp] + NADPH <-> 3-Hydroxyoctadecanoyl-[acp] + NADP(+) | intracellular | 1.1.1.100 | Rsph17029_1124 or Rsph17029_1197 or Rsph17029_3085 or Rsph17029_3790 or Rsph17029_4152 | -
MNXR60504_i: R07759 | H(+) + 3-oxooctadecanoyl-CoA(4-) + NADPH <-> 3-hydroxyoctadecanoyl-CoA(4-) + NADP(+) | intracellular | 1.1.1.-, 1.1.1.211, 1.1.1.330 | Rsph17029_1124 or Rsph17029_1197 or Rsph17029_3085 or Rsph17029_3790 or Rsph17029_4152 | -
MNXR36453_i: R07762 | CO(2) + 3-Oxostearoyl-[acp] + holo-[acyl-carrier protein] <-> carboxyacetyl-[acyl-carrier protein] + palmitoyl-[acyl-carrier protein] | intracellular | 2.3.1.179, 2.3.1.199, 2.3.1.41 | Rsph17029_1126 or Rsph17029_3113 or Rsph17029_3914 | -
MNXR44311_i: R07951 | H2O + (2E,6Z,9Z,12Z,15Z,18Z)-Tetracosahexa-2,6,9,12,15,18-enoyl-CoA <-> (6Z,9Z,12Z,15Z,18Z)-3-Hydroxytetracosapenta-6,9,12,15,18-enoyl-CoA | intracellular | 4.2.1.- | Rsph17029_0871 | -
MNXR1991_i: Oleoyl-CoA hydrolase | H2O + oleoyl-CoA(4-) <-> H(+) + CoA + oleate | intracellular | 3.1.2.-, 3.1.2.2, 3.1.2.20 | Rsph17029_3286 | -
MNXR1990_i: Stearoyl-CoA hydrolase | H2O + stearoyl-CoA(4-) <-> H(+) + CoA + stearate | intracellular | 3.1.2.2, 3.1.2.20 | Rsph17029_3286 | -
MNXR1988_i: Palmitoyl-CoA hydrolase | H2O + palmitoyl-CoA <-> H(+) + palmitate + CoA | intracellular | 3.1.2.2, 3.1.2.22 | Rsph17029_3286 or Rsph17029_0954 | -
MNXR44302_i: R07935 | H2O + (2E,6Z,9Z,12Z,15Z,18Z,21Z)-Tetracosahepta-2,6,9,12,15,18,21-enoyl- CoA <-> (6Z,9Z,12Z,15Z,18Z,21Z)-3-Hydroxytetracosahexa-6,9,12,15,18,21- enoyl-CoA | intracellular | 4.2.1.-, 4.2.1.74 | Rsph17029_0871 | -

Genes: Rsph17029_1019, Rsph17029_2916, Rsph17029_3913, Rsph17029_1371, Rsph17029_1126, Rsph17029_3113, Rsph17029_3914, Rsph17029_1124, Rsph17029_1197, Rsph17029_3085, Rsph17029_3790, Rsph17029_4152, Rsph17029_0871, Rsph17029_3286, Rsph17029_0954